One subsystem of AA6 (Toepfer-Lab/C7-maize-syncom), a genome-scale metabolic model of an organism or community that the file does not name: 6 reactions and 7 genes.
The model file names no subsystems; reactions are grouped by the subsystem or pathway that their identifiers have in BiGG, VMH, KEGG or MetaCyc, so a group may be only a fragment of its pathway.

reaction | equation | compartment | EC | gene rule | PMID
Ferric dicitrate chelation | 2 Citrate + Iron (Fe3+) <-> Fe(III)dicitrate | cytosol | - | none (spontaneous) | -
Ferric dicitrate reductase  fmn | 2 Fe(III)dicitrate + Reduced FMN -> 4 Citrate + 2 Fe2+ + FMN C17H19N4O9P + 2 H+ | cytosol | - | WP_079218879.1 | -
Ferrypioverdine  Pputida specific  Ton dependent transport | Ferrypyoverdine P putida KT2440 specific [extracellular space] + H+ [periplasm] -> Ferrypyoverdine P putida KT2440 specific [periplasm] + H+ [cytosol] | several | - | (WP_079216729.1 and WP_079216825.1) or (WP_079215080.1 and WP_079216729.1 and WP_079216825.1) | -
Ferrypyoverdine  dissociation reduction  Pputida specific | 2 Ferrypyoverdine P putida KT2440 specific + Reduced pyrroloquinoline-quinone <-> 2 Fe2+ + 2 H+ + Pyrroloquinoline-quinone + 2 Pyoverdine P putida specific | periplasm | - | - | -
Pyoverdine export system | ATP [cytosol] + H2O [cytosol] + Pyoverdine P putida specific [periplasm] -> ADP [cytosol] + H+ [cytosol] + Phosphate [cytosol] + Pyoverdine P putida specific [extracellular space] | several | - | WP_079215249.1 and WP_079218726.1 and WP_079218728.1 | -
Ferripyoverdine complex formation  P putida KT2440 specific | Iron (Fe3+) + Pyoverdine P putida specific <-> Ferrypyoverdine P putida KT2440 specific | extracellular space | - | none (spontaneous) | -

Genes: WP_079218879.1, WP_079216729.1, WP_079216825.1, WP_079215080.1, WP_079215249.1, WP_079218726.1, WP_079218728.1

Subsystem: Iron uptake and metabolism